Histidine metabolism in an organism or community that the file does not name
Subsystem of SRR9275182.asm1 (Gibbons-Lab/2021_microbiome_course_data), a genome-scale metabolic model of an organism or community that the file does not name. It holds 15 reactions and 13 genes.
The model file names no subsystems; reactions are grouped by the subsystem or pathway that their identifiers have in BiGG, VMH, KEGG or MetaCyc, so a group may be only a fragment of its pathway.

reaction | equation | compartment | EC | gene rule | PMID
PRPPS: Phosphoribosylpyrophosphate synthetase | ATP + Alpha-D-Ribose 5-phosphate ⇌ AMP + H+ + 5-Phospho-alpha-D-ribose 1-diphosphate | cytosol | 2.7.6.1 | k141_28_126 or k141_78_9 | -
ATPPRT: ATP phosphoribosyltransferase | ATP + 5-Phospho-alpha-D-ribose 1-diphosphate → Diphosphate + 1-(5-Phosphoribosyl)-ATP | cytosol | 2.4.2.17 | k141_62_34 | -
PRATPP: Phosphoribosyl-ATP pyrophosphatase | H2O + 1-(5-Phosphoribosyl)-ATP → H+ + Diphosphate + 1-(5-Phosphoribosyl)-AMP | cytosol | 3.6.1.31 | k141_19_4 or k141_51_17 or k141_62_35 | -
PRAMPC: Phosphoribosyl-AMP cyclohydrolase | H2O + 1-(5-Phosphoribosyl)-AMP → 1-(5-Phosphoribosyl)-5-[(5-phosphoribosylamino)methylideneamino]imidazole-4-carboxamide | cytosol | 3.5.4.19 | k141_19_4 or k141_51_17 | -
PRMICI: 1-(5-phosphoribosyl)-5-[(5-phosphoribosylamino)methylideneamino)imidazole-4-carboxamide isomerase | 1-(5-Phosphoribosyl)-5-[(5-phosphoribosylamino)methylideneamino]imidazole-4-carboxamide ⇌ 5-[(5-phospho-1-deoxyribulos-1-ylamino)methylideneamino]-1-(5-phosphoribosyl)imidazole-4-carboxamide | cytosol | 5.3.1.16 | k141_19_9 or k141_51_16 | -
IG3PS: Imidazole-glycerol-3-phosphate synthase | L-Glutamine + 5-[(5-phospho-1-deoxyribulos-1-ylamino)methylideneamino]-1-(5-phosphoribosyl)imidazole-4-carboxamide → 5-Amino-1-(5-Phospho-D-ribosyl)imidazole-4-carboxamide + D-erythro-1-(Imidazol-4-yl)glycerol 3-phosphate + L-Glutamate + H+ | cytosol | 2.4.2.-, 4.1.3.- | k141_51_16 or (k141_19_8 and k141_51_16) | -
IGPDH: Imidazoleglycerol-phosphate dehydratase | D-erythro-1-(Imidazol-4-yl)glycerol 3-phosphate → H2O + 3-(Imidazol-4-yl)-2-oxopropyl phosphate | cytosol | 4.2.1.19 | k141_19_6 | -
HSTPT: Histidinol-phosphate transaminase | L-Glutamate + 3-(Imidazol-4-yl)-2-oxopropyl phosphate → 2-Oxoglutarate + L-Histidinol phosphate | cytosol | 2.6.1.9 | k141_19_5 or k141_19_8 or k141_62_76 | -
HISTP: Histidinol-phosphatase | H2O + L-Histidinol phosphate → L-Histidinol + Phosphate | cytosol | 3.1.3.15 | k141_19_6 | -
HDH: Histidinol dehydrogenase, cytosol | H2O + L-Histidinol + 2 NAD+ → 3 H+ + L-Histidine + 2 NADH | cytosol | 1.1.1.23 | k141_19_4 | -
HISDr: Histidase r | L-Histidine → Ammonium + Urocanate | cytosol | 4.3.1.3 | k141_1_24 | -
URCN: Urocanase | H2O + Urocanate → 4-Imidazolone-5-propanoate | cytosol | 4.2.1.49 | - | -
HISTD: Histidinol dehydrogenase | H2O + L-Histidinol + 2 NAD+ → 3 H+ + L-Histidine + 2 NADH | cytosol | 1.1.1.23 | k141_19_4 | -
HISTDa: Histidinol dehydrogenase step (Histidinal forming) | L-Histidinol + NAD+ ⇌ H+ + L-histidinal + NADH | cytosol | - | k141_19_4 | -
HISTDb: Histidinol dehydrogenase (histidine forming) | H2O + L-histidinal + NAD+ → 2 H+ + L-Histidine + NADH | cytosol | - | k141_19_4 | -